One subsystem of MALME_3M (SysBioChalmers/EnzymeConstrained_humanModels), a genome-scale metabolic model of Homo sapiens: 22 reactions and 11 genes.

- 3-oxo-10(R)-hydroxy-octadeca-(6E,8E,12Z)-trienoate + CoA → 8(R)-hydroxy-hexadeca-(4E,6E,10Z)-trienoate + acetyl-CoA in the mitochondria. HMR_1174 (EC 2.3.1.16, 1.1.1.211), encoded by HADHA and HADHB and ACAA2. PMID 11356170.
- 8(R)-hydroxy-hexadeca-(4E,6E,10Z)-trienoate + O2 → 8(R)-hydroxy-hexadeca-(2E,4E,6E,10Z)-tetraenoate + H2O2 in the mitochondria. HMR_1175 (EC 1.3.3.6), encoded by ACOX3 or ACOX1. PMID 11356170.
- 8(R)-hydroxy-hexadeca-(2E,4E,6E,10Z)-tetraenoate + H+ + NADPH → 8(R)-hydroxy-hexadeca-(2E,6E,10Z)-trienoate + NADP+ in the mitochondria. HMR_1176 (EC 1.3.1.34), encoded by DECR1 or DECR2. PMID 11356170.
- 8(R)-hydroxy-hexadeca-(2E,6E,10Z)-trienoate + H2O → 3(S),8(R)-dihydroxy-(6E,10Z)-hexadecadienoate in the mitochondria. HMR_1177 (EC 4.2.1.17), encoded by HADHA and EHHADH and ECHS1. PMID 11356170.
- 3(S),8(R)-dihydroxy-(6E,10Z)-hexadecadienoate + NAD+ → 3-oxo-8(R)-hydroxy-hexadeca-(6E,10Z)-dienoate + H+ + NADH in the mitochondria. HMR_1178 (EC 1.1.1.35, 1.1.1.211), encoded by HSD17B10 and HADHA and HADH. PMID 11356170.
- 3-oxo-8(R)-hydroxy-hexadeca-(6E,10Z)-dienoate + CoA → 6(R)-hydroxy-tetradeca-(4E,8Z)-dienoate + acetyl-CoA in the mitochondria. HMR_1179 (EC 2.3.1.16, 1.1.1.211), encoded by HADHA and HADHB and ACAA2. PMID 11356170.
- 6(R)-hydroxy-tetradeca-(4E,8Z)-dienoate + O2 → 6(R)-hydroxy-tetradeca-(2E,4E,8Z)-trienoate + H2O2 in the mitochondria. HMR_1180 (EC 1.3.3.6), encoded by ACOX3 or ACOX1. PMID 11356170.
- 6(R)-hydroxy-tetradeca-(2E,4E,8Z)-trienoate + H+ + NADPH ⇌ 6(R)-hydroxy-tetradeca-(2E,8Z)-dienoate + NADP+ in the mitochondria. HMR_1181 (EC 1.3.1.34), encoded by DECR1 or DECR2. PMID 11356170.
- 6(R)-hydroxy-tetradeca-(2E,8Z)-dienoate + H2O → 3(S),6(R)-dihydroxy-tetradec-(8Z)-enoate in the mitochondria. HMR_1182 (EC 4.2.1.17), encoded by HADHA and EHHADH and ECHS1. PMID 11356170.
- 3(S),6(R)-dihydroxy-tetradec-(8Z)-enoate + NAD+ → 3-oxo-6(R)-hydroxy-tetradec-8-cis-enoate + H+ + NADH in the mitochondria. HMR_1183 (EC 1.1.1.35, 1.1.1.211), encoded by HSD17B10 and HADHA and HADH. PMID 11356170.
- 3-oxo-6(R)-hydroxy-tetradec-8-cis-enoate + CoA → 4(R)-hydroxy-dodec-(6Z)-enoate + acetyl-CoA in the mitochondria. HMR_1184 (EC 2.3.1.16, 1.1.1.211), encoded by HADHA and HADHB and ACAA2. PMID 11356170.
- 3-oxo-8(S)-hydroxy-hexadeca-(6E,10Z)-dienoate + CoA ⇌ 6(S)-hydroxy-tetradeca-(4E,8Z)-dienoate + acetyl-CoA in the mitochondria. HMR_1221 (EC 2.3.1.16, 1.1.1.211), encoded by HADHA and HADHB and ACAA2. PMID 11356170.
- 6(S)-hydroxy-tetradeca-(4E,8Z)-dienoate + O2 → 6(S)-hydroxy-tetradeca-(2E,4E,8Z)-trienoate + H2O2 in the mitochondria. HMR_1223 (EC 1.3.3.6), encoded by ACOX3 or ACOX1. PMID 11356170.
- 6(S)-hydroxy-tetradeca-(2E,4E,8Z)-trienoate + H+ + NADPH ⇌ 6(S)-hydroxy-tetradeca-(2E,8Z)-dienoate + NADP+ in the mitochondria. HMR_1222 (EC 1.3.1.34), encoded by DECR1 or DECR2. PMID 11356170.
- 6(S)-hydroxy-tetradeca-(2E,8Z)-dienoate + H2O → 3(S),6(S)-dihydroxy-tetradec-(8Z)-enoate in the mitochondria. HMR_1224 (EC 4.2.1.17), encoded by HADHA and EHHADH and ECHS1. PMID 11356170.
- 3(S),6(S)-dihydroxy-tetradec-(8Z)-enoate + NAD+ → 3-oxo-6(S)-hydroxy-tetradec-(8Z)-enoate + H+ + NADH in the mitochondria. HMR_1225 (EC 1.1.1.35, 1.1.1.211), encoded by HSD17B10 and HADHA and HADH. PMID 11356170.
- 3-oxo-6(S)-hydroxy-tetradec-(8Z)-enoate + CoA → 4(S)-hydroxy-dodec-(6Z)-enoate + acetyl-CoA in the mitochondria. HMR_1226 (EC 2.3.1.16, 1.1.1.211), encoded by HADHA and HADHB and ACAA2. PMID 11356170.
- 3-oxo-10(S)-hydroxy-octadeca-(6E,8E,12Z)-trienoate + CoA → 8(S)-hydroxy-hexadeca-(4E,6E,10Z)-trienoate + acetyl-CoA in the mitochondria. HMR_1216 (EC 2.3.1.16, 1.1.1.211), encoded by HADHA and HADHB and ACAA2. PMID 11356170.
- 8(S)-hydroxy-hexadeca-(4E,6E,10Z)-trienoate + O2 → 8(S)-hydroxy-hexadeca-(2E,4E,6E,10Z)-tetraenoate + H2O2 in the mitochondria. HMR_1217 (EC 1.3.3.6), encoded by ACOX3 or ACOX1. PMID 11356170.
- 8(S)-hydroxy-hexadeca-(2E,4E,6E,10Z)-tetraenoate + H+ + NADPH → 8(S)-hydroxy-hexadeca-(2E,6E,10Z)-trienoate + NADP+ in the mitochondria. HMR_1218 (EC 1.3.1.34), encoded by DECR1 or DECR2. PMID 11356170.
- 3(S),8(S)-dihydroxy-(6E,10Z)-hexadecadienoate ⇌ 8(S)-hydroxy-hexadeca-(2E,6E,10Z)-trienoate + H2O in the mitochondria. HMR_1219 (EC 4.2.1.17), encoded by HADHA and EHHADH and ECHS1. PMID 11356170.
- 3(S),8(S)-dihydroxy-(6E,10Z)-hexadecadienoate + NAD+ ⇌ 3-oxo-8(S)-hydroxy-hexadeca-(6E,10Z)-dienoate + H+ + NADH in the mitochondria. HMR_1220 (EC 1.1.1.35, 1.1.1.211), encoded by HSD17B10 and HADHA and HADH. PMID 11356170.

Genes: HADHA, HADHB, ACAA2, ACOX3, ACOX1, DECR1, DECR2, EHHADH, ECHS1, HSD17B10, HADH

Subsystem: Beta oxidation of poly-unsaturated fatty acids (mitochondrial)